3-chlorotoluene degradation II in an organism or community that the file does not name
Subsystem of Cecum.out.p_ctg.gfa.seq.fa.len.circular.fa.085 (ParkinsonLab/ChickenGIT_modeling), a genome-scale metabolic model of an organism or community that the file does not name. It holds 8 reactions and 2 genes.

1. 4-hydroxybenzaldehyde:NAD+ oxidoreductase, EC 1.2.1.28
   H2O + NAD + p-Hydroxybenzaldehyde <=> 2 H+ + NADH + 4-Hydroxybenzoate  (cytosol)
   Genes: Cecum_out_p_ctg_gfa_seq_fa_len_circular__917470_916046

2. Benzaldehyde:NAD+ oxidoreductase, EC 1.2.1.28
   H2O + NAD + Benzaldehyde <=> 2 H+ + NADH + Benzoate  (cytosol)
   Genes: Cecum_out_p_ctg_gfa_seq_fa_len_circular__917470_916046

3. Phenylethylalcohol:NAD+ oxidoreductase, EC 1.1.1.1
   NAD + 2-phenylethanol <=> H+ + NADH + alpha-Tolualdehyde  (cytosol)
   Genes: Cecum_out_p_ctg_gfa_seq_fa_len_circular__919852_918704

4. 4-Hydroxyphenylethanol:NAD+ oxidoreductase, EC 1.1.1.1
   NAD + Tyrosol <=> H+ + NADH + 4-Hydroxyphenylacetaldehyde  (cytosol)
   Genes: Cecum_out_p_ctg_gfa_seq_fa_len_circular__919852_918704

5. p-Methylbenzaldehyde:NADP+ oxidoreductase, EC 1.2.1.28
   H2O + NADP + p-Tolualdehyde <=> 2 H+ + NADPH + Toluate  (cytosol)

6. rxn03934, EC 1.2.1.28
   H2O + NADP + o-Tolualdehyde <=> 2 H+ + NADPH + o-Toluate  (cytosol)

7. rxn03935, EC 1.2.1.28
   H2O + NADP + m-Tolualdehyde <=> 2 H+ + NADPH + m-toluate  (cytosol)

8. 3-hydroxybenzaldehyde:NAD+ oxidoreductase, EC 1.2.1.28
   H2O + NAD + 3-Hydroxybenzaldehyde <=> 2 H+ + NADH + 3-Hydroxybenzoate  (cytosol)
   Genes: Cecum_out_p_ctg_gfa_seq_fa_len_circular__917470_916046

Genes: Cecum_out_p_ctg_gfa_seq_fa_len_circular__917470_916046, Cecum_out_p_ctg_gfa_seq_fa_len_circular__919852_918704